# Biosynthesis of various plant secondary metabolites - Citrobacter sp. CFNIH10
KEGG pathway cir00999
Organism: Citrobacter sp. CFNIH10 (Prokaryotes > Bacteria > Enterobacteria > Citrobacter)
Projected from a reference pathway through KEGG orthologs, so not all of it need apply to this organism.
Class: Metabolism > Biosynthesis of other secondary metabolites

## Reactions
  L-Methionine => S-Adenosyl-L-methionine. Orthophosphate + Diphosphate + S-Adenosyl-L-methionine <=> ATP + L-Methionine + H2O (R00177, EC 2.5.1.6). Catalysed by S-adenosylmethionine synthetase: metK (C2U53_05095).
  cis-beta-D-Glucosyl-2-hydroxycinnamate => cis-2-Hydroxycinnamate. cis-beta-D-Glucosyl-2-hydroxycinnamate + H2O <=> cis-2-Hydroxycinnamate + D-Glucose (R04998, EC 3.2.1.21). Catalysed by beta-glucosidase: C2U53_26605.
  3-Dehydroshikimate => 3,5-Dehydroshikimate. 3-Dehydroshikimate + NADP+ <=> 3,5-Dehydroshikimate + NADPH + H+ (R12885, EC 1.1.1.25). Catalysed by shikimate dehydrogenase: C2U53_07115.
